Lysine biosynthesis in Paracoccus denitrificans
Subsystem of Paracoccus_denitrificans_strain_DSM_413_SEED_model (Riemer1818/cattlelyst_models_2021), a genome-scale metabolic model of Paracoccus denitrificans. It holds 9 reactions and 7 genes.
The model file names no subsystems; reactions are grouped by the subsystem or pathway that their identifiers have in BiGG, VMH, KEGG or MetaCyc, so a group may be only a fragment of its pathway.

1. rxn03012, EC 3.5.99.-
   L-2-Amino-6-oxopimelate → H2O + H+ + tetrahydrodipicolinate  (cytosol_0)
   Genes: unknown gene

2. N6 L 1 3 Dicarboxypropyl L lysine NAD plus oxidoreductase L lysine forming, EC 1.5.1.7
   H2O + NAD + Saccharopine ⇌ NADH + 2-Oxoglutarate + L-Lysine + H+  (cytosol_0)
   Genes: fig|266.10.peg.2470

3. L-2-Aminoadipate:2-oxoglutarate aminotransferase, EC 2.6.1.39
   2-Oxoglutarate + L-2-Aminoadipate ⇌ L-Glutamate + 2-Oxoadipate  (cytosol_0)
   Genes: fig|266.10.peg.2152

4. meso 2 6 diaminoheptanedioate carboxy lyase L lysine forming, EC 4.1.1.20
   H+ + meso-2,6-Diaminopimelate ⇌ CO2 + L-Lysine  (cytosol_0)
   Genes: fig|266.10.peg.2705 or fig|266.10.peg.3142

5. Succinyl CoA 2 3 4 5 tetrahydropyridine 2 6 dicarboxylate N succinyltransferase, EC 2.3.1.117
   CoA + N-Succinyl-L-2-amino-6-oxopimelate → H2O + Succinyl-CoA + tetrahydrodipicolinate  (cytosol_0)
   Genes: fig|266.10.peg.2369 or fig|266.10.peg.2369

6. N-Succinyl-LL-2,6-diaminoheptanedioate amidohydrolase, EC 3.5.1.18
   H2O + N-Succinyl-L-2,6-diaminopimelate ⇌ Succinate + LL-2,6-Diaminopimelate  (cytosol_0)
   Genes: fig|266.10.peg.3683

7. LL-2,6-Diaminoheptanedioate 2-epimerase, EC 5.1.1.7
   LL-2,6-Diaminopimelate ⇌ meso-2,6-Diaminopimelate  (cytosol_0)
   Genes: fig|266.10.peg.1352

8. UDP N acetylmuramoyl L alanyl D glutamate L meso 2 6 diaminoheptanedioate gamma ligase ADP forming, EC 6.3.2.13
   ATP + meso-2,6-Diaminopimelate + UDP-N-acetylmuramoyl-L-alanyl-D-glutamate → Phosphate + ADP + H+ + UDP-N-acetylmuramoyl-L-alanyl-D-gamma-glutamyl-meso-2-6-diaminopimelate  (cytosol_0)
   Genes: unknown gene

9. UDP N acetylmuramoyl L alanyl D glutamyl meso 2 6 diaminoheptanedioate D alanyl D alanine ligaseADP forming, EC 6.3.2.10, 6.3.2.15
   UDP-N-acetylmuramoyl-L-alanyl-D-gamma-glutamyl-meso-2-6-diaminopimelate + Ala-Ala + ATP → UDP-N-acetylmuramoyl-L-alanyl-D-glutamyl-6-carboxy-L-lysyl-D-alanyl- D-alanine + H+ + Phosphate + ADP  (cytosol_0)
   Genes: unknown gene